Fatty Acid Degradation in Francisella tularensis subsp. tularensis str. SCHU S4 substr. NR-28534
Subsystem of 1341656.4 (emmamglass/Bacterial_Pathogens_GENRE_Database), a genome-scale metabolic model of Francisella tularensis subsp. tularensis str. SCHU S4 substr. NR-28534. It holds 9 reactions and 7 genes.
The model file names no subsystems; reactions are grouped by the subsystem or pathway that their identifiers have in BiGG, VMH, KEGG or MetaCyc, so a group may be only a fragment of its pathway.
Identifiers like ftm:FTM_0472 are KEGG genes, often of other species, which seem to stand in for this genome's matching genes.

1. primary_alcohol:NAD+ oxidoreductase, EC 1.1.1.1, 1.1.1.71
   1-Alcohol + NAD <-> RCHO + NADH + H+  (cytosol)
   Genes: ftm:FTM_0472 or ftq:RO31_1018

2. Aldehyde:NAD+ oxidoreductase, EC 1.2.1.3, 1.2.1.5
   H2O + NAD + RCHO <-> Fatty acid + NADH + 2 H+  (cytosol)
   Genes: ftu:FTT_0552

3. Long-chain-fatty-acid:[acyl-carrier-protein] ligase (AMP-forming), EC 6.2.1.20
   Higher fatty acid + ATP + ACP <-> PPi + AMP + H+ + Acyl-[acyl-carrier protein]  (cytosol)
   Genes: sun:SUN_1164

4. Butanoyl-CoA:oxygen 2-oxidoreductase, EC 1.3.3.6, 1.3.8.1, 1.3.99.-
   FAD + Butyryl-CoA <-> Crotonyl-CoA + FADH2  (cytosol)
   Genes: ftu:FTT_1529

5. Probable Enoyl-Coa Hydratase/Isomerase, EC 4.2.1.-, 4.2.1.17, 4.2.1.55
   H2O + Crotonyl-CoA <-> (S)-3-Hydroxybutyryl-CoA  (cytosol)
   Genes: dex:HWD60_13890

6. Long-Chain-3-Hydroxyacyl-Coa Dehydrogenase, EC 1.1.1.211, 1.1.1.35
   (S)-3-Hydroxybutyryl-CoA + NAD <-> Acetoacetyl-CoA + NADH + H+  (cytosol)
   Genes: ftu:FTT_1530

7. Lauroyl-CoA:(acceptor) 2,3-oxidoreductase, EC 1.3.3.6, 1.3.99.-, 1.3.99.13
   (2E)-Dodecenoyl-CoA + FADH2 -> FAD + Lauroyl-CoA  (cytosol)
   Genes: ftu:FTT_1529

8. Octanoyl-CoA:oxygen 2-oxidoreductase, EC 1.3.3.6, 1.3.99.-, 1.3.99.13
   (2E)-Octenoyl-CoA + FADH2 -> FAD + Octanoyl-CoA  (cytosol)
   Genes: ftu:FTT_1529

9. Decanoyl-CoA:(acceptor) 2,3-oxidoreductase, EC 1.3.3.6, 1.3.99.-, 1.3.99.13
   (2E)-Decenoyl-CoA + FADH2 -> FAD + Decanoyl-CoA  (cytosol)
   Genes: ftu:FTT_1529

Genes: ftm:FTM_0472, ftq:RO31_1018, ftu:FTT_0552, sun:SUN_1164, ftu:FTT_1529, ftu:FTT_1530, dex:HWD60_13890